One subsystem of SRR9220405.asm1 (Gibbons-Lab/2021_microbiome_course_data), a genome-scale metabolic model of an organism or community that the file does not name: 6 reactions and 11 genes.
The model file names no subsystems; reactions are grouped by the subsystem or pathway that their identifiers have in BiGG, VMH, KEGG or MetaCyc, so a group may be only a fragment of its pathway.

reaction | equation | compartment | EC | gene rule | PMID
4HGLSD | L 4 Hydroxyglutamate semialdehyde + H2O + NAD+ ⇌ L erythro 4 Hydroxyglutamate + 2 H+ + NADH | cytosol | 1.2.1.88 | k141_145_62 | -
Dehydroglycine Hydratase | Dehydroglycine + H2O + H+ → Glyoxylate + Ammonium | cytosol | - | none (spontaneous) | -
Glyoxalate carboligase | 2 Glyoxylate + H+ → 2-Hydroxy-3-oxopropanoate + CO2 | cytosol | 4.1.1.47 | k141_14_24 or k141_28_5 | -
Glycolate dehydrogenase (NAD) | Glyoxylate + H+ + NADH → Glycolate + NAD+ | cytosol | 1.1.1.26, 1.1.1.29, 1.1.1.79 | k141_145_52 or k141_184_110 or k141_41_8 or (k141_104_33 and k141_104_34) or (k141_104_32 and k141_104_33 and k141_104_34) | -
Glycolate dehydrogenase (NADP) | Glyoxylate + H+ + NADPH → Glycolate + NADP+ | cytosol | 1.1.1.79 | k141_145_52 or k141_41_8 | -
Glycerate kinase | ATP + (R)-Glycerate → 3-Phospho-D-glycerate + ADP + H+ | cytosol | 2.7.1.31 | k141_108_3 or k141_184_109 | -

Genes: k141_145_62, k141_14_24, k141_28_5, k141_108_3, k141_184_109, k141_145_52, k141_184_110, k141_41_8, k141_104_33, k141_104_34, k141_104_32

Subsystem: Glyoxylate Metabolism